Nicotinate and nicotinamide metabolism in an organism or community that the file does not name
Subsystem of 1121114.32.PATRIC.KEGGprot.bhi (csbl/cdifficile_diet_interactions), a genome-scale metabolic model of an organism or community that the file does not name. It holds 17 reactions and 27 genes.
The model file names no subsystems; reactions are grouped by the subsystem or pathway that their identifiers have in BiGG, VMH, KEGG or MetaCyc, so a group may be only a fragment of its pathway.
Identifiers like actn:L083_6440 are KEGG genes, often of other species, which seem to stand in for this genome's matching genes.

1. Rxnbwi-19.X, EC 2.7.1.23
   ATP + NAD <-> NADP + ADP + H+  (cytosol)
   Genes: actn:L083_6440 or bpro:PMF13cell1_04695

2. L-Aspartate Oxidase, EC 1.4.3.16
   O2 + L-Aspartate -> H2O2 + Iminoaspartate  (cytosol)
   Genes: bpro:PMF13cell1_05374

3. Quinolinate Synthase, EC 2.5.1.72
   Glycerone-phosphate + Iminoaspartate -> Quinolinate + 2 H2O + Phosphate + H+  (cytosol)
   Genes: bpro:PMF13cell1_05375

4. Deamino-NAD+ nucleotidohydrolase, EC 3.6.1.22, 3.6.1.9
   Deamido-NAD + H2O <-> AMP + 2 H+ + Nicotinate ribonucleotide  (cytosol)
   Genes: bpro:PMF13cell1_03344 or cno:NT01CX_0807

5. Nicotinate Phosphoribosyltransferase, EC 2.4.2.11
   Nicotinate ribonucleotide + PPi <-> Niacin + PRPP  (cytosol)
   Genes: byl:A4V09_19255 or aaxa:NCTC10138_01451

6. nicotinate:NADP+ 6-oxidoreductase (hydroxylating), EC 1.17.1.5
   H2O + NADP + Niacin <-> 6-Hydroxynicotinate + NADPH + H+  (cytosol)
   Genes: cpat:CLPA_c02860 or cpat:CLPA_c02870 or nth:Nther_2152 or dti:Desti_0416

7. Nicotinate D-ribonucleoside:orthophosphate ribosyltransferase, EC 2.4.2.1
   Nicotinate D-ribonucleoside + Phosphate <-> H+ + Niacin + Ribose 1-phosphate  (cytosol)
   Genes: bpro:PMF13cell1_00979 or bpro:PMF13cell1_05370

8. Nicotinamidase, EC 3.5.1.19, 3.5.1.4
   H2O + Nicotinamide <-> NH3 + Niacin  (cytosol)
   Genes: gfe:Gferi_26155 or cct:CC1_20040

9. N-Ribosylnicotinamide:orthophosphate ribosyltransferase, EC 2.4.2.1
   Phosphate + N-Ribosylnicotinamide <-> H+ + Nicotinamide + Ribose 1-phosphate  (cytosol)
   Genes: bpro:PMF13cell1_00979 or bpro:PMF13cell1_05370

10. Nicotinate D-ribonucleotide phosphohydrolase, EC 3.1.3.5
   H2O + Nicotinate ribonucleotide -> Nicotinate D-ribonucleoside + Phosphate  (cytosol)
   Genes: bpro:PMF13cell1_00967 or bana:BARAN1_0251 or bpro:PMF13cell1_04066 or elm:ELI_2095

11. Nicotinamide-D-ribonucleotide amidohydrolase, EC 3.5.1.42
   H2O + Nicotinamide ribonucleotide <-> NH3 + Nicotinate ribonucleotide  (cytosol)
   Genes: bpro:PMF13cell1_03734

12. NAD diphosphatase, EC 3.6.1.22, 3.6.1.9
   H2O + NAD -> AMP + 2 H+ + Nicotinamide ribonucleotide  (cytosol)
   Genes: bpro:PMF13cell1_03344 or cno:NT01CX_0807

13. Nicotinamide ribonucleotide phosphohydrolase, EC 3.1.3.5
   Nicotinamide ribonucleotide + H2O <-> N-Ribosylnicotinamide + Phosphate  (cytosol)
   Genes: bpro:PMF13cell1_00967 or bana:BARAN1_0251 or bpro:PMF13cell1_04066 or elm:ELI_2095

14. N-ribosylnicotinamide ribohydrolase, EC 3.2.2.-, 3.2.2.1
   H2O + N-Ribosylnicotinamide -> Nicotinamide + H+ + beta-D-Ribofuranose  (cytosol)
   Genes: bpro:PMF13cell1_03372 or anr:Ana3638_09540 or bpro:PMF13cell1_03374

15. Nad(+) Synthase (Glutamine-Hydrolysing), EC 6.3.5.1
   H2O + ATP + L-Glutamine + Deamido-NAD -> NAD + PPi + AMP + L-Glutamate + 2 H+  (cytosol)
   Genes: bpro:PMF13cell1_01828

16. 2,5-Dihydroxypyridine:Oxygen 5,6-Oxidoreductase, EC 1.13.11.9
   2,5-Dihydroxypyridine + O2 -> N-Formyl maleamic acid + H+  (cytosol)
   Genes: has:Halsa_0295

17. (S)-2-hydroxymethylglutarate:NAD+ oxidoreductase, EC 1.1.1.291
   2-Formylglutarate + NADH + H+ <-> (S)-2-(Hydroxymethyl)glutarate + NAD  (cytosol)
   Genes: cpat:CLPA_c02850

Genes: actn:L083_6440, bpro:PMF13cell1_04695, bpro:PMF13cell1_05374, byl:A4V09_19255, aaxa:NCTC10138_01451, cpat:CLPA_c02860, cpat:CLPA_c02870, nth:Nther_2152, dti:Desti_0416, bpro:PMF13cell1_00967, bana:BARAN1_0251, bpro:PMF13cell1_04066, elm:ELI_2095, bpro:PMF13cell1_03734, bpro:PMF13cell1_03372, anr:Ana3638_09540, bpro:PMF13cell1_03374, bpro:PMF13cell1_05375, bpro:PMF13cell1_00979, bpro:PMF13cell1_05370, gfe:Gferi_26155, cct:CC1_20040, bpro:PMF13cell1_03344, cno:NT01CX_0807, bpro:PMF13cell1_01828, has:Halsa_0295, cpat:CLPA_c02850